1395589.3 (emmamglass/PATHGENN): Arginine and proline metabolism
Organism: Leptospira interrogans serovar Linhai str. 56609
20 reactions and 26 genes.
The model file names no subsystems; reactions are grouped by the subsystem or pathway that their identifiers have in BiGG, VMH, KEGG or MetaCyc, so a group may be only a fragment of its pathway.
Gene identifiers with a prefix, such as lagg:B0E33_10030, appear to be sequence matches in KEGG and can belong to other species.

1. 4-Guanidinobutanamide amidohydrolase (rxn38142_c), EC 3.5.1.4
   4-Guanidinobutanamide + H2O -> 4-Guanidinobutanoate + NH3  (cytosol)
   Genes: lagg:B0E33_10030 or fbt:D770_25305 or lic:LIC_12392

2. N-Acetylputrescine:oxygen (rxn31997_c), EC 1.4.3.4
   N-Acetylputrescine + H2O + O2 -> N4-Acetylaminobutanal + NH3 + H2O2  (cytosol)
   Genes: grs:C7S20_17155 or cthe:Chro_2389

3. N4-Acetylaminobutanal:NAD+ oxidoreductase (rxn33696_c), EC 1.2.1.3
   H2O + NAD + N4-Acetylaminobutanal <-> 4-Acetamidobutanoate + NADH + 2 H+  (cytosol)
   Genes: lic:LIC_12761 or sld:T261_0279

4. 4-Aminobutyraldehyde:NAD+ oxidoreductase (rxn33132_c), EC 1.2.1.3
   4-Aminobutanal + H2O + NADP <-> GABA + NADPH + 2 H+  (cytosol)
   Genes: lic:LIC_12761 or sld:T261_0279

5. 1-pyrroline dehydrogenase (rxn30209_c), EC 1.2.1.-, 1.2.1.19, 1.2.1.3
   H2O + NAD + 4-Aminobutanal <-> NADH + 2 H+ + GABA  (cytosol)
   Genes: lic:LIC_12761 or sld:T261_0279

6. 2-N-acetyl-L-ornithine:2-oxoglutarate 5-aminotransferase (rxn30089_c), EC 2.6.1.11
   N-Acetylornithine + 2-Oxoglutarate <-> L-Glutamate + 2-Acetamido-5-oxopentanoate  (cytosol)
   Genes: lis:LIL_11891

7. Amino-Acid N-Acetyltransferase (rxn33610_c), EC 2.3.1.1
   Acetyl-CoA + L-Glutamate -> N-Acetyl-L-glutamate + CoA + H+  (cytosol)
   Genes: pmx:PERMA_1160 or lis:LIL_12802 or lis:LIL_13370 or cga:Celgi_2410

8. ACETYLGLUTKIN-RXN (rxn30332_c), EC 2.7.2.8
   ATP + N-Acetyl-L-glutamate <-> ADP + n-acetylglutamyl-phosphate  (cytosol)
   Genes: lis:LIL_11432 or lis:LIL_20101

9. N-Acetyl-G-Glutamyl-Phosphate Reductase, Irreversible, Mitochondrial (rxn30339_c), EC 1.2.1.38
   n-acetylglutamyl-phosphate + NADPH + H+ <-> 2-Acetamido-5-oxopentanoate + NADP + Phosphate  (cytosol)
   Genes: lis:LIL_11870

10. 2-N-acetyl-L-ornithine:L-glutamate N-acetyltransferase (rxn38121_c), EC 2.3.1.35
   L-Glutamate + N-Acetylornithine <-> Ornithine + N-Acetyl-L-glutamate  (cytosol)
   Genes: lis:LIL_13370

11. Carbamoyl-phosphate:L-ornithine carbamoyltransferase (rxn28051_c), EC 2.1.3.3
   Ornithine + Carbamoylphosphate -> Phosphate + Citrulline + H+  (cytosol)
   Genes: lis:LIL_11320 or rgn:RGna_12855

12. Ornithine Decarboxylase (rxn31977_c), EC 4.1.1.17
   Ornithine + H+ -> CO2 + Putrescine  (cytosol)
   Genes: nsh:GXM_10276

13. ATP-L-glutamate 5-phosphotransferase (rxn38123_c), EC 2.7.2.11
   ATP + L-Glutamate <-> ADP + L-Glutamyl 5-phosphate  (cytosol)
   Genes: lil:LA_0853

14. Glutamate-5-Semialdehyde Dehydrogenase, Glyoxysome (rxn34567_c), EC 1.2.1.41
   L-Glutamyl 5-phosphate + NADPH + H+ -> L-Glutamate5-semialdehyde + NADP + Phosphate  (cytosol)
   Genes: lis:LIL_12861

15. L-erythro-4-Hydroxyglutamate:2-oxoglutarate aminotransferase (rxn32253_c), EC 2.6.1.1, 2.6.1.23
   (2S,4R)-2-amino-4-hydroxypentanedioate + 2-Oxoglutarate <-> (2R)-2-hydroxy-4-oxopentanedioate + L-Glutamate  (cytosol)
   Genes: lis:LIL_11915 or pho:PH0771 or kst:KSMBR1_2855

16. 1-pyrroline-5-carboxylate reductase (rxn38909_c), EC 1.5.1.2
   L-Proline + NADP <-> 1-Pyrroline-5-carboxylate + NADPH + 2 H+  (cytosol)
   Genes: lis:LIL_12403 or aka:TKWG_11425

17. 1-pyrroline-5-carboxylate reductase (rxn38910_c), EC 1.5.1.2
   NAD + L-Proline <-> NADH + 2 H+ + 1-Pyrroline-5-carboxylate  (cytosol)
   Genes: lis:LIL_12403 or aka:TKWG_11425

18. HPROa (rxn30397_c), EC 1.5.1.2
   trans-4-Hydroxy-L-proline + NAD <-> 3-Hydroxy-L-1-pyrroline-5-carboxylate + NADH + 2 H+  (cytosol)
   Genes: lis:LIL_12403 or aka:TKWG_11425

19. L-hydroxyproline dehydrogenase (NADP) (rxn30398_c), EC 1.5.1.2
   NADP + trans-4-Hydroxy-L-proline <-> NADPH + 2 H+ + 3-Hydroxy-L-1-pyrroline-5-carboxylate  (cytosol)
   Genes: lis:LIL_12403 or aka:TKWG_11425

20. Creatinine iminohydrolase (rxn02090_c), EC 3.5.4.1, 3.5.4.21
   Creatinine + H2O + H+ <-> N-Methylhydantoin + NH3  (cytosol)
   Genes: lil:LA_4330

Genes: lis:LIL_11320, rgn:RGna_12855, lagg:B0E33_10030, fbt:D770_25305, lic:LIC_12392, grs:C7S20_17155, cthe:Chro_2389, pmx:PERMA_1160, lis:LIL_12802, lis:LIL_13370, cga:Celgi_2410, lic:LIC_12761, sld:T261_0279, lis:LIL_12861, lis:LIL_11870, lil:LA_0853, lis:LIL_11891, nsh:GXM_10276, lis:LIL_11915, pho:PH0771, kst:KSMBR1_2855, lis:LIL_11432, lis:LIL_20101, lis:LIL_12403, aka:TKWG_11425, lil:LA_4330